# De Novo Triacylglycerol Biosynthesis TG(20:0/20:5(5Z,8Z,11Z,14Z,17Z)/14:1(9Z)) (SMP0019412, PW020287)

Organism: Homo sapiens
Category: Metabolite Pathway / Metabolic

## Reactions and transport
1. NADH + Dihydroxyacetone phosphate + Hydrogen Ion => NAD + Glycerol 3-phosphate; catalysed by Glycerol-3-phosphate dehydrogenase [NAD(+)], cytoplasmic (GPD1)
2. Eicosanoyl-CoA + Glycerol 3-phosphate => Coenzyme A + LPA(20:0/0:0); catalysed by Glycerol-3-phosphate acyltransferase 1, mitochondrial (GPAM)
3. LPA(20:0/0:0) + Eicosapentaenoyl-CoA => Coenzyme A + PA(20:0/20:5(5Z,8Z,11Z,14Z,17Z)); catalysed by 1-acyl-sn-glycerol-3-phosphate acyltransferase alpha (AGPAT1)
4. Water + PA(20:0/20:5(5Z,8Z,11Z,14Z,17Z)) => Phosphate + DG(20:0/20:5(5Z,8Z,11Z,14Z,17Z)/0:0); catalysed by Phosphatidate phosphatase LPIN1 (LPIN1)
5. Myristoleoyl-CoA + DG(20:0/20:5(5Z,8Z,11Z,14Z,17Z)/0:0) => Coenzyme A + TG(20:0/20:5(5Z,8Z,11Z,14Z,17Z)/14:1(9Z)); catalysed by Diacylglycerol O-acyltransferase 1 (DGAT1)

## Linked pathways
Glycolysis via Dihydroxyacetone phosphate

## Proteins
Glycerol-3-phosphate acyltransferase 1, mitochondrial (GPAM, Q9HCL2); Glycerol-3-phosphate dehydrogenase [NAD(+)], cytoplasmic (GPD1, P21695); 1-acyl-sn-glycerol-3-phosphate acyltransferase alpha (AGPAT1, Q99943); Diacylglycerol O-acyltransferase 1 (DGAT1, O75907); Phosphatidate phosphatase LPIN1 (LPIN1, Q14693)

## Metabolites
Coenzyme A; DG(20:0/20:5(5Z,8Z,11Z,14Z,17Z)/0:0); Dihydroxyacetone phosphate; Eicosanoyl-CoA; Eicosapentaenoyl-CoA; Glycerol 3-phosphate; Hydrogen Ion; LPA(20:0/0:0); Myristoleoyl-CoA; NAD; NADH; PA(20:0/20:5(5Z,8Z,11Z,14Z,17Z)); Phosphate; TG(20:0/20:5(5Z,8Z,11Z,14Z,17Z)/14:1(9Z)); Water

## Summary
A triglyceride (TG, triacylglycerol, TAG, or triacylglyceride) is an ester derived from glycerol and three fatty acids. Triglycerides are the main constituents of body fat in humans and other animals, as well as vegetable fat. They are also present in the blood to enable the bidirectional transference of adipose fat and blood glucose from the liver, and are a major component of human skin oils. (Wikipedia) De novo biosynthesis of triglycerides is also known as the phosphatidic acid pathway, and it is mainly associated with the liver and adipose tissue. All membrane-localized enzymes are coloured dark green in the image. First, dihydroxyacetone phosphate (or glycerone phosphate) from glycolysis is used by the cytosolic enzyme glycerol-3-phosphate dehydrogenase [NAD(+)] to synthesize sn-glycerol 3-phosphate. Second, the mitochondrial outer membrane enzyme glycerol-3-phosphate acyltransferase esterifies an acyl-group to the sn-1 position of sn-glycerol 3-phosphate to form 1-acyl-sn-glycerol 3-phosphate (lysophosphatidic acid or LPA). The next three steps are localized to the endoplasmic reticulum membrane. The enzyme 1-acyl-sn-glycerol-3-phosphate acyltransferase converts LPA into phosphatidic acid (1,2-diacyl-sn-glycerol 3-phosphate) by esterifying an acyl-group to the sn-2 position of the glycerol backbone. Next, magnesium-dependent phosphatidate phosphatase catalyzes the conversion of phosphatidic acid into diacylglycerol. Last, the enzyme diacylglycerol O-acyltransferase synthesizes triacylglycerol from diacylglycerol and a fatty acyl-CoA.

## References
PMID 18238778, PMID 21873652, PMID 16214399, PMID 8944226, PMID 24549054, PMID 7772607, PMID 14702039, PMID 17974005